Brucella melitensis 16M SEED model (ModelSEED/ProjectNotebooks): MLST
Organism: Brucella melitensis
3 reactions and 4 genes.

1. ATP:(d)GMP phosphotransferase, EC 2.7.4.8
   ATP + dGMP <=> ADP + dGDP  (cytosol)
   Genes: peg.1468 or peg.881

2. ATP:(d)GMP phosphotransferase, EC 2.7.4.8
   ATP + GMP <=> ADP + GDP  (cytosol)
   Genes: peg.1468 or peg.881

3. D-Glyceraldehyde-3-phosphate ketol-isomerase, EC 5.3.1.1
   Glyceraldehyde3-phosphate <=> Glycerone-phosphate  (cytosol)
   Genes: peg.2485 or peg.845